A KEGG organism pathway
Organism: Variovorax sp. PAMC28562 (Prokaryotes > Bacteria > Betaproteobacteria > Variovorax)
Projected from a reference pathway through KEGG orthologs, so not all of it need apply to this organism.

[Reaction sequence 1 (genes listed for only part of it)]
1. Pyruvate => (R)-2-Methylmalate. Reaction R07399. No gene is listed for this step.
2. (R)-2-Methylmalate <=> 2-Methylmaleate. (R)-2-Methylmalate <=> 2-Methylmaleate + H2O (R03896, EC 4.2.1.35). Catalysed by 3-isopropylmalate/(R)-2-methylmalate dehydratase large subunit: H7F36_08630, H7F36_17400, leuC (H7F36_21660); 3-isopropylmalate/(R)-2-methylmalate dehydratase small subunit: H7F36_08635, H7F36_17395, leuD (H7F36_21665).
3. 2-Methylmaleate <=> D-erythro-3-Methylmalate. 2-Methylmaleate + H2O <=> D-erythro-3-Methylmalate (R03898, EC 4.2.1.35). Catalysed by 3-isopropylmalate/(R)-2-methylmalate dehydratase large subunit: H7F36_08630, H7F36_17400, leuC; 3-isopropylmalate/(R)-2-methylmalate dehydratase small subunit: H7F36_08635, H7F36_17395, leuD.
4. D-erythro-3-Methylmalate <=> 2-Oxobutanoate. 2-Oxobutanoate + CO2 + NADH + H+ <=> D-erythro-3-Methylmalate + NAD+ (R00994, EC 1.1.1.85). Catalysed by 3-isopropylmalate dehydrogenase: leuB (H7F36_21670).

[Further reactions]
- Pyruvate => Parapyruvate. Parapyruvate <=> 2 Pyruvate (R00008, EC 4.1.3.17). Catalysed by 4-hydroxy-4-methyl-2-oxoglutarate aldolase: ligK (H7F36_16940).
- Pyruvate => (S)-2-Acetolactate. (S)-2-Acetolactate + CO2 <=> 2 Pyruvate (R00226, EC 2.2.1.6). Catalysed by acetolactate synthase I/II/III large subunit: H7F36_15840, ilvB (H7F36_16030), H7F36_20825; acetolactate synthase I/III small subunit: ilvN (H7F36_15845).
- Itaconate <=> Itaconyl-CoA. ATP + Itaconate + CoA <=> ADP + Orthophosphate + Itaconyl-CoA (R02404, EC 6.2.1.5). Catalysed by succinyl-CoA synthetase alpha subunit: sucD (H7F36_05010); succinyl-CoA synthetase beta subunit: sucC (H7F36_05015).

The pathway described above: C5-Branched dibasic acid metabolism - Variovorax sp. PAMC28562
KEGG pathway vax00660
Class: Metabolism > Carbohydrate metabolism
